A KEGG organism pathway
Organism: Escherichia coli O145:H28 RM13516 (EHEC) (Prokaryotes > Bacteria > Enterobacteria > Escherichia)
Projected from a reference pathway through KEGG orthologs, so not all of it need apply to this organism.

[Reaction sequence 1]
1) Nitrate => Nitrite. Nitrite + Acceptor + H2O <=> Nitrate + Reduced acceptor (R00798, EC 1.7.99.-). Catalysed by nitrate reductase / nitrite oxidoreductase, alpha subunit: narG (ECRM13516_1553), narZ (ECRM13516_1824); nitrate reductase / nitrite oxidoreductase, beta subunit: narH (ECRM13516_1554), narY (ECRM13516_1823); nitrate reductase gamma subunit: narI (ECRM13516_1556), narV (ECRM13516_1821); nitrate reductase (cytochrome): napA (ECRM13516_2910); nitrate reductase (cytochrome), electron transfer subunit: napB (ECRM13516_2907). Alternatively: Nitrate + Hydroquinone <=> Nitrite + Quinone + H2O (R09497, EC 1.7.5.1). Catalysed by nitrate reductase / nitrite oxidoreductase, alpha subunit: narG, narZ; nitrate reductase / nitrite oxidoreductase, beta subunit: narH, narY; nitrate reductase gamma subunit: narI, narV. Alternatively: 2 Ferrocytochrome + Nitrate <=> 2 Ferricytochrome + Nitrite + H2O (R03071, EC 1.9.6.1). Catalysed by nitrate reductase (cytochrome): napA.
2) Nitrite => Ammonia. Ammonia + 3 NAD+ + 2 H2O <=> Nitrite + 3 NADH + 3 H+ (R00787, EC 1.7.1.15). Catalysed by nitrite reductase (NADH) large subunit: nirB (ECRM13516_4111); nitrite reductase (NADH) small subunit: nirD (ECRM13516_4112). Alternatively: Ammonia + 2 H2O + 6 Ferricytochrome c <=> Nitrite + 6 Ferrocytochrome c + 6 H+ (R05712, EC 1.7.2.2). Catalysed by nitrite reductase (cytochrome c-552): nrfA (ECRM13516_4947).

[Further reactions]
* Carbamoyl phosphate => Carbamate. ATP + Carbamate <=> ADP + Carbamoyl phosphate (R01395, EC 2.7.2.2). Catalysed by carbamate kinase: yqeA (ECRM13516_3593), yahI (ECRM13516_0300), arcC (ECRM13516_0509).
* Ammonia => L-Glutamine. ATP + L-Glutamate + Ammonia <=> ADP + Orthophosphate + L-Glutamine (R00253, EC 6.3.1.2). Catalysed by glutamine synthetase: glnA (ECRM13516_4723).
* L-Glutamate <=> Ammonia. L-Glutamate + NADP+ + H2O <=> 2-Oxoglutarate + Ammonia + NADPH + H+ (R00248, EC 1.4.1.13, 1.4.1.4). Catalysed by glutamate dehydrogenase (NADP+): gdhA (ECRM13516_2164); glutamate synthase (NADPH) large chain: gltB (ECRM13516_3975); glutamate synthase (NADPH) small chain: gltD (ECRM13516_3976).
* L-Glutamine => L-Glutamate. 2 L-Glutamate + NADP+ <=> L-Glutamine + 2-Oxoglutarate + NADPH + H+ (R00114, EC 1.4.1.13). Catalysed by glutamate synthase (NADPH) large chain: gltB; glutamate synthase (NADPH) small chain: gltD.
* CO2 => HCO3-. HCO3- + H+ <=> CO2 + H2O (R10092, EC 4.2.1.1). Catalysed by carbonic anhydrase: cynT (ECRM13516_0317), yadF (ECRM13516_0132).
* HCO3- + Cyanate => Carbamate. Cyanate + H+ + HCO3- <=> CO2 + Carbamate (R03546, EC 4.2.1.104). Catalysed by cyanate lyase: cynS (ECRM13516_0318).
* Hydroxylamine => Ammonia. Ammonia + NAD+ + H2O <=> Hydroxylamine + NADH + H+ (R00143, EC 1.7.99.1). Catalysed by hydroxylamine reductase: ybjW (ECRM13516_0912).

[Other genes on the map]
* narK (ECRM13516_1552): Nitrate/nitrite transporter [K02575]
* narU (ECRM13516_1825): Nitrate/nitrite transporter [K02575]

[Compounds on the reference map, across all species]
Oxygen; CO2; Ammonia; L-Glutamate; Formate; L-Glutamine; Nitrite; Carbamoyl phosphate; Hydroxylamine; Nitrate; HCO3-; Formamide; Nitric oxide; Nitrogen; Nitrile; Nitrous oxide; Cyanate; Carbamate; Hydrazine; Nitroalkane

The pathway described above: Nitrogen metabolism - Escherichia coli O145:H28 RM13516 (EHEC)
KEGG pathway ecoh00910
Class: Metabolism > Energy metabolism

The biological process of the nitrogen cycle is a complex interplay among many microorganisms catalyzing different reactions, where nitrogen is found in various oxidation states ranging from +5 in nitrate to -3 in ammonia. The core nitrogen cycle involves four reduction pathways and two oxidation pathways. Nitrogen fixation is the process of reducing atmospheric molecular nitrogen to ammonia, a biologically useful reduced form incorporated into amino acids and other vital compounds. The ability of fixing atmospheric nitrogen by the nitrogenase enzyme complex is present in restricted prokaryotes (diazotrophs). The other reduction pathways are assimilatory nitrate reduction and dissimilatory nitrate reduction both for conversion to ammonia, and denitrification. Denitrification is a respiration in which nitrate or nitrite is reduced as a terminal electron acceptor under low oxygen or anoxic conditions, producing gaseous nitrogen compounds (N2, NO and N2O) to the atmosphere. The two oxidation pathways are nitrification and anaerobic ammonium oxidation (anammox). Nitrification is the oxidation of ammonia (NH3) with oxygen into nitrite followed by the oxidation of nitrite into nitrate. The first step is performed by ammonia-oxidizing microorganisms (e.g., Nitrosomonas and Nitrosococcus) and the second step by nitrite-oxidizing microorganisms (e.g., Nitrobacter). Anammox is a biochemical process of oxidizing ammonium (NH4+) into dinitrogen gas (N2) using nitrite as an electron acceptor. It occurs in the anammoxosome, a membrane bound compartment inside the cytoplasm, of anammox bacteria (e.g., Planctomycetes).

[Modules complete in this genome]
* Dissimilatory nitrate reduction, nitrate => ammonia (M00530)

[Related pathways]
* Arginine biosynthesis; Alanine, aspartate and glutamate metabolism; Cyanoamino acid metabolism; Glyoxylate and dicarboxylate metabolism; Methane metabolism
